Pathway: Biosynthesis of cofactors - Curtobacterium sp. SGAir0471
KEGG pathway cug01240
Organism: Curtobacterium sp. SGAir0471 (Prokaryotes > Bacteria > Actinomycetota > Curtobacterium)
The steps and any description are KEGG's general ones. This genome's genes are matched to them by orthology.
Class: Pathway map

[Riboflavin biosynthesis, plants and bacteria, GTP => riboflavin/FMN/FAD (module M00125, complete in this genome)]
Step 1: GTP => 2,5-Diamino-6-(5-phospho-D-ribosylamino)pyrimidin-4(3H)-one. GTP + 4 H2O <=> Formate + 2,5-Diamino-6-(5-phospho-D-ribosylamino)pyrimidin-4(3H)-one + 2 Orthophosphate (R00425, EC 3.5.4.25). Catalysed by GTP cyclohydrolase II: ribA (C1N91_10800).
Step 2: 2,5-Diamino-6-(5-phospho-D-ribosylamino)pyrimidin-4(3H)-one => 5-Amino-6-(5'-phosphoribosylamino)uracil. 2,5-Diamino-6-(5-phospho-D-ribosylamino)pyrimidin-4(3H)-one + H2O <=> 5-Amino-6-(5'-phosphoribosylamino)uracil + Ammonia (R03459, EC 3.5.4.26). Catalysed by diaminohydroxyphosphoribosylaminopyrimidine deaminase / 5-amino-6-(5-phosphoribosylamino)uracil reductase: ribD (C1N91_10795).
Step 3: 5-Amino-6-(5'-phosphoribosylamino)uracil => 5-Amino-6-(5'-phospho-D-ribitylamino)uracil. 5-Amino-6-(5'-phospho-D-ribitylamino)uracil + NADP+ <=> 5-Amino-6-(5'-phosphoribosylamino)uracil + NADPH + H+ (R03458, EC 1.1.1.193). Catalysed by diaminohydroxyphosphoribosylaminopyrimidine deaminase / 5-amino-6-(5-phosphoribosylamino)uracil reductase: ribD.
Step 4: 5-Amino-6-(5'-phospho-D-ribitylamino)uracil => 5-Amino-6-(1-D-ribitylamino)uracil. Reaction R07280. No gene is listed for this step.
Step 5: New starting compound: D-Ribulose 5-phosphate => L-3,4-Dihydroxybutan-2-one 4-phosphate. D-Ribulose 5-phosphate <=> L-3,4-Dihydroxybutan-2-one 4-phosphate + Formate (R07281, EC 4.1.99.12). Catalysed by 3,4-dihydroxy 2-butanone 4-phosphate synthase: ribB (C1N91_11475).
Step 6: 5-Amino-6-(1-D-ribitylamino)uracil + L-3,4-Dihydroxybutan-2-one 4-phosphate => 6,7-Dimethyl-8-(D-ribityl)lumazine. 5-Amino-6-(1-D-ribitylamino)uracil + L-3,4-Dihydroxybutan-2-one 4-phosphate <=> 6,7-Dimethyl-8-(D-ribityl)lumazine + 2 H2O + Orthophosphate (R04457, EC 2.5.1.78). Catalysed by 6,7-dimethyl-8-ribityllumazine synthase: C1N91_11470.
Step 7: 6,7-Dimethyl-8-(D-ribityl)lumazine => Riboflavin. 2 6,7-Dimethyl-8-(D-ribityl)lumazine <=> Riboflavin + 5-Amino-6-(1-D-ribitylamino)uracil (R00066, EC 2.5.1.9). Catalysed by riboflavin synthase: C1N91_11480.
Step 8: Riboflavin => FMN. ATP + Riboflavin <=> ADP + FMN (R00549, EC 2.7.1.26). Catalysed by riboflavin kinase / FMN adenylyltransferase: C1N91_08995.
Step 9: FMN => FAD. ATP + FMN <=> Diphosphate + FAD (R00161, EC 2.7.7.2). Catalysed by riboflavin kinase / FMN adenylyltransferase: C1N91_08995.

[Pyrimidine ribonucleotide biosynthesis, UMP => UDP/UTP,CDP/CTP (module M00052, complete in this genome)]
Step 1: UMP <=> UDP. ATP + UMP <=> ADP + UDP (R00158, EC 2.7.4.22). Catalysed by uridylate kinase: C1N91_09775.
Step 2: UDP <=> UTP. ATP + UDP <=> ADP + UTP (R00156, EC 2.7.4.6). Catalysed by nucleoside-diphosphate kinase: C1N91_04940.
Step 3: UTP => CTP. ATP + UTP + Ammonia <=> ADP + Orthophosphate + CTP (R00571, EC 6.3.4.2). Catalysed by CTP synthase: C1N91_13995. Alternatively: ATP + UTP + L-Glutamine + H2O <=> ADP + Orthophosphate + CTP + L-Glutamate (R00573, EC 6.3.4.2). Catalysed by CTP synthase: C1N91_13995.
Step 4: CTP <=> CDP. ATP + CDP <=> ADP + CTP (R00570, EC 2.7.4.6). Catalysed by nucleoside-diphosphate kinase: C1N91_04940.

[NAD biosynthesis, aspartate => quinolinate => NAD (module M00115, complete in this genome)]
Step 1: L-Aspartate => Iminoaspartate. L-Aspartate + Oxygen <=> Iminoaspartate + Hydrogen peroxide (R00481, EC 1.4.3.16). Catalysed by L-aspartate oxidase: C1N91_11590.
Step 2: Iminoaspartate => Quinolinate. Quinolinate + 2 H2O + Orthophosphate <=> Iminoaspartate + Glycerone phosphate (R04292, EC 2.5.1.72). Catalysed by quinolinate synthase: C1N91_11595.
Step 3: Quinolinate => Nicotinate D-ribonucleotide. Nicotinate D-ribonucleotide + Diphosphate + CO2 <=> Quinolinate + 5-Phospho-alpha-D-ribose 1-diphosphate (R03348, EC 2.4.2.19). Catalysed by nicotinate-nucleotide pyrophosphorylase (carboxylating): C1N91_11585.
Step 4: Nicotinate D-ribonucleotide => Deamino-NAD+. ATP + Nicotinate D-ribonucleotide <=> Diphosphate + Deamino-NAD+ (R03005, EC 2.7.7.18). Catalysed by nicotinate-nucleotide adenylyltransferase: C1N91_05000.
Step 5: Deamino-NAD+ => NAD+. ATP + Deamino-NAD+ + Ammonia <=> AMP + Diphosphate + NAD+ (R00189, EC 6.3.1.5). Catalysed by NAD+ synthase: C1N91_14305.

[Coenzyme A biosynthesis, pantothenate => CoA (module M00120, complete in this genome)]
Step 1: Pantothenate => D-4'-Phosphopantothenate. ATP + Pantothenate <=> ADP + D-4'-Phosphopantothenate (R03018, EC 2.7.1.33). Catalysed by type I pantothenate kinase: C1N91_15190.
Step 2: D-4'-Phosphopantothenate => (R)-4'-Phosphopantothenoyl-L-cysteine. CTP + D-4'-Phosphopantothenate + L-Cysteine <=> CMP + Diphosphate + (R)-4'-Phosphopantothenoyl-L-cysteine (R04231, EC 6.3.2.5). Catalysed by phosphopantothenoylcysteine decarboxylase / phosphopantothenate---cysteine ligase: C1N91_11715.
Step 3: (R)-4'-Phosphopantothenoyl-L-cysteine => Pantetheine 4'-phosphate. (R)-4'-Phosphopantothenoyl-L-cysteine <=> Pantetheine 4'-phosphate + CO2 (R03269, EC 4.1.1.36). Catalysed by phosphopantothenoylcysteine decarboxylase / phosphopantothenate---cysteine ligase: C1N91_11715.
Step 4: Pantetheine 4'-phosphate => Dephospho-CoA. ATP + Pantetheine 4'-phosphate <=> Diphosphate + Dephospho-CoA (R03035, EC 2.7.7.3). Catalysed by pantetheine-phosphate adenylyltransferase: C1N91_09930.
Step 5: Dephospho-CoA => CoA. ATP + Dephospho-CoA <=> ADP + CoA (R00130, EC 2.7.1.24). Catalysed by dephospho-CoA kinase: C1N91_08695.

[Adenine ribonucleotide biosynthesis, IMP => ADP,ATP (module M00049, complete in this genome)]
Step 1: IMP => N6-(1,2-Dicarboxyethyl)-AMP. GTP + IMP + L-Aspartate <=> GDP + Orthophosphate + N6-(1,2-Dicarboxyethyl)-AMP (R01135, EC 6.3.4.4). Catalysed by adenylosuccinate synthase: C1N91_02410.
Step 2: N6-(1,2-Dicarboxyethyl)-AMP => AMP. N6-(1,2-Dicarboxyethyl)-AMP <=> Fumarate + AMP (R01083, EC 4.3.2.2). Catalysed by adenylosuccinate lyase: C1N91_01525.
Step 3: AMP => ADP. ATP + AMP <=> 2 ADP (R00127, EC 2.7.4.3). Catalysed by adenylate kinase: C1N91_15285.
Step 4: ADP => ATP. ATP + NDP <=> ADP + Nucleoside triphosphate (R00331, EC 2.7.4.6). Catalysed by nucleoside-diphosphate kinase: C1N91_04940.

[Lipoic acid biosynthesis, plants and bacteria, octanoyl-ACP => dihydrolipoyl-E2/H (module M00881, complete in this genome)]
Step 1: Octanoyl-[acp] => [Lipoyl-carrier protein E2]-N6-octanoyl-L-lysine. Octanoyl-[acp] + Lipoyl-carrier protein E2 <=> [Lipoyl-carrier protein E2]-N6-octanoyl-L-lysine + Acyl-carrier protein (R12427, EC 2.3.1.181). Catalysed by lipoyl(octanoyl) transferase: C1N91_09885.
Step 2: [Lipoyl-carrier protein E2]-N6-octanoyl-L-lysine => Enzyme N6-(dihydrolipoyl)lysine. [Lipoyl-carrier protein E2]-N6-octanoyl-L-lysine + [Fe-S] cluster scaffold protein carrying a [4Fe-4S]2+ cluster + 2 S-Adenosyl-L-methionine + 2 Reduced [2Fe-2S] ferredoxin + 8 H+ <=> Enzyme N6-(dihydrolipoyl)lysine + [Fe-S] cluster scaffold protein + 2 Hydrogen sulfide + 4 Fe2+ + 2 L-Methionine + 2 5'-Deoxyadenosine + 2 Oxidized [2Fe-2S] ferredoxin (R12423, EC 2.8.1.8). Catalysed by lipoyl synthase: lipA (C1N91_09890).
Step 3: From the substrate of step 1: Octanoyl-[acp] => [Glycine cleavage system H]-N6-octanoyl-L-lysine. Octanoyl-[acp] + Glycine cleavage system H <=> [Glycine cleavage system H]-N6-octanoyl-L-lysine + Acyl-carrier protein (R12428, EC 2.3.1.181). Catalysed by lipoyl(octanoyl) transferase: C1N91_09885.
Step 4: [Glycine cleavage system H]-N6-octanoyl-L-lysine => Dihydrolipoylprotein. [Glycine cleavage system H]-N6-octanoyl-L-lysine + [Fe-S] cluster scaffold protein carrying a [4Fe-4S]2+ cluster + 2 S-Adenosyl-L-methionine + 2 Reduced [2Fe-2S] ferredoxin + 8 H+ <=> Dihydrolipoylprotein + [Fe-S] cluster scaffold protein + 2 Hydrogen sulfide + 4 Fe2+ + 2 L-Methionine + 2 5'-Deoxyadenosine + 2 Oxidized [2Fe-2S] ferredoxin (R12424, EC 2.8.1.8). Catalysed by lipoyl synthase: lipA.

[Heme biosynthesis, plants and bacteria, glutamate => heme (module M00121, partly present)]
Step 1: L-Glutamate => L-Glutamyl-tRNA(Glu). tRNA(Glu) + L-Glutamate + ATP <=> L-Glutamyl-tRNA(Glu) + Diphosphate + AMP (R05578, EC 6.1.1.17). Catalysed by glutamyl-tRNA synthetase: C1N91_10110.
Step 2: L-Glutamyl-tRNA(Glu) => (S)-4-Amino-5-oxopentanoate. L-Glutamyl-tRNA(Glu) + NADPH + H+ <=> (S)-4-Amino-5-oxopentanoate + tRNA(Glu) + NADP+ (R04109, EC 1.2.1.70). Catalysed by glutamyl-tRNA reductase: C1N91_00405.
Step 3: (S)-4-Amino-5-oxopentanoate => 5-Aminolevulinate. 5-Aminolevulinate <=> (S)-4-Amino-5-oxopentanoate (R02272, EC 5.4.3.8). Catalysed by glutamate-1-semialdehyde 2,1-aminomutase: hemL (C1N91_00460).
Step 4: 5-Aminolevulinate => Porphobilinogen. 2 5-Aminolevulinate <=> Porphobilinogen + 2 H2O (R00036, EC 4.2.1.24). Catalysed by porphobilinogen synthase: C1N91_00455.
Step 5: Porphobilinogen => Hydroxymethylbilane. 4 Porphobilinogen + H2O <=> Hydroxymethylbilane + 4 Ammonia (R00084, EC 2.5.1.61). Catalysed by hydroxymethylbilane synthase: C1N91_00445.
Step 6: Hydroxymethylbilane => Uroporphyrinogen III. Hydroxymethylbilane <=> Uroporphyrinogen III + H2O (R03165, EC 4.2.1.75). Catalysed by uroporphyrinogen-III synthase: C1N91_00450.
Step 7: Uroporphyrinogen III => Coproporphyrinogen III. Uroporphyrinogen III <=> Coproporphyrinogen III + 4 CO2 (R03197, EC 4.1.1.37). Catalysed by uroporphyrinogen decarboxylase: C1N91_00410.
Step 8: Coproporphyrinogen III => Protoporphyrinogen IX. Reaction R03220 or R06895. No gene is listed for this step.
Step 9: Protoporphyrinogen IX => Protoporphyrin. Protoporphyrinogen IX + 3 Oxygen <=> Protoporphyrin + 3 Hydrogen peroxide (R03222, EC 1.3.3.4). Catalysed by protoporphyrinogen/coproporphyrinogen III oxidase: C1N91_00415.
Step 10: Protoporphyrin => Heme. Protoporphyrin + Fe2+ <=> Heme + 2 H+ (R00310, EC 4.98.1.1). Catalysed by protoporphyrin/coproporphyrin ferrochelatase: C1N91_00440.

[Heme biosynthesis, bacteria, glutamyl-tRNA => coproporphyrin III => heme (module M00926, partly present)]
Step 1: L-Glutamyl-tRNA(Glu) => (S)-4-Amino-5-oxopentanoate. Reaction R04109 (C1N91_00405), as in step 2 of module M00121.
Step 2: (S)-4-Amino-5-oxopentanoate => 5-Aminolevulinate. Reaction R02272 (hemL), as in step 3 of module M00121.
Step 3: 5-Aminolevulinate => Porphobilinogen. Reaction R00036 (C1N91_00455), as in step 4 of module M00121.
Step 4: Porphobilinogen => Hydroxymethylbilane. Reaction R00084 (C1N91_00445), as in step 5 of module M00121.
Step 5: Hydroxymethylbilane => Uroporphyrinogen III. Reaction R03165 (C1N91_00450), as in step 6 of module M00121.
Step 6: Uroporphyrinogen III => Coproporphyrinogen III. Reaction R03197 (C1N91_00410), as in step 7 of module M00121.
Step 7: Coproporphyrinogen III => Coproporphyrin III. Coproporphyrinogen III + 3 Oxygen <=> Coproporphyrin III + 3 Hydrogen peroxide (R04178, EC 1.3.3.15). Catalysed by protoporphyrinogen/coproporphyrinogen III oxidase: C1N91_00415.
Step 8: Coproporphyrin III => Fe-coproporphyrin III. Fe-coproporphyrin III + 2 H+ <=> Coproporphyrin III + Fe2+ (R11329, EC 4.99.1.9). Catalysed by protoporphyrin/coproporphyrin ferrochelatase: C1N91_00440.
Step 9: Fe-coproporphyrin III => Heme. Reaction R11522. No gene is listed for this step.

[Menaquinone biosynthesis, chorismate (+ polyprenyl-PP) => menaquinol (module M00116, partly present)]
Step 1: Chorismate <=> Isochorismate (R01717, EC 5.4.4.2). Catalysed by menaquinone-specific isochorismate synthase: C1N91_11260.
Step 2: Isochorismate => 2-Succinyl-5-enolpyruvyl-6-hydroxy-3-cyclohexene-1-carboxylate. Isochorismate + 2-Oxoglutarate <=> 2-Succinyl-5-enolpyruvyl-6-hydroxy-3-cyclohexene-1-carboxylate + CO2 (R08165, EC 2.2.1.9). Catalysed by 2-succinyl-5-enolpyruvyl-6-hydroxy-3-cyclohexene-1-carboxylate synthase: menD (C1N91_11270).
Step 3: 2-Succinyl-5-enolpyruvyl-6-hydroxy-3-cyclohexene-1-carboxylate => (1R,6R)-6-Hydroxy-2-succinylcyclohexa-2,4-diene-1-carboxylate. Reaction R08166. No gene is listed for this step.
Step 4: (1R,6R)-6-Hydroxy-2-succinylcyclohexa-2,4-diene-1-carboxylate => 2-Succinylbenzoate. 2-Succinylbenzoate + H2O <=> (1R,6R)-6-Hydroxy-2-succinylcyclohexa-2,4-diene-1-carboxylate (R04031, EC 4.2.1.113). Catalysed by o-succinylbenzoate synthase: C1N91_11305.
Step 5: 2-Succinylbenzoate => 2-Succinylbenzoyl-CoA. ATP + 2-Succinylbenzoate + CoA <=> AMP + Diphosphate + 2-Succinylbenzoyl-CoA (R04030, EC 6.2.1.26). Catalysed by o-succinylbenzoate---CoA ligase: C1N91_11290.
Step 6: 2-Succinylbenzoyl-CoA => 1,4-Dihydroxy-2-naphthoyl-CoA. 2-Succinylbenzoyl-CoA <=> 1,4-Dihydroxy-2-naphthoyl-CoA + H2O (R07263, EC 4.1.3.36). Catalysed by naphthoate synthase: C1N91_11295.
Step 7: 1,4-Dihydroxy-2-naphthoyl-CoA => 1,4-Dihydroxy-2-naphthoate. Reaction R07262. No gene is listed for this step.
Step 8: 1,4-Dihydroxy-2-naphthoate + all-trans-Polyprenyl diphosphate => Demethylmenaquinol. all-trans-Polyprenyl diphosphate + 1,4-Dihydroxy-2-naphthoate <=> Demethylmenaquinol + Diphosphate + CO2 (R10757, EC 2.5.1.74). Catalysed by 1,4-dihydroxy-2-naphthoate polyprenyltransferase: C1N91_11285.
Step 9: Demethylmenaquinol => Menaquinol. Demethylmenaquinol + S-Adenosyl-L-methionine <=> Menaquinol + S-Adenosyl-L-homocysteine (R09736, EC 2.1.1.163). Catalysed by demethylmenaquinone methyltransferase / 2-methoxy-6-polyprenyl-1,4-benzoquinol methylase: C1N91_11255.

[De novo pyrimidine biosynthesis, glutamine (+ PRPP) => UMP (module M00051, partly present)]
Step 1: L-Glutamine => Carbamoyl phosphate. 2 ATP + L-Glutamine + HCO3- + H2O <=> 2 ADP + Orthophosphate + L-Glutamate + Carbamoyl phosphate (R00575, EC 6.3.5.5). Catalysed by carbamoyl-phosphate synthase large subunit: carB (C1N91_08885); carbamoyl-phosphate synthase small subunit: C1N91_08890.
Step 2: Carbamoyl phosphate => N-Carbamoyl-L-aspartate. Carbamoyl phosphate + L-Aspartate <=> Orthophosphate + N-Carbamoyl-L-aspartate (R01397, EC 2.1.3.2). Catalysed by aspartate carbamoyltransferase catalytic subunit: C1N91_08905.
Step 3: N-Carbamoyl-L-aspartate => (S)-Dihydroorotate. (S)-Dihydroorotate + H2O <=> N-Carbamoyl-L-aspartate (R01993, EC 3.5.2.3). Catalysed by dihydroorotase: C1N91_08900.
Step 4: (S)-Dihydroorotate => Orotate. (S)-Dihydroorotate + Quinone <=> Orotate + Hydroquinone (R01868, EC 1.3.5.2). Catalysed by dihydroorotate dehydrogenase: C1N91_06330.
Step 5: Orotate + 5-Phospho-alpha-D-ribose 1-diphosphate => Orotidine 5'-phosphate. Orotidine 5'-phosphate + Diphosphate <=> Orotate + 5-Phospho-alpha-D-ribose 1-diphosphate (R01870, EC 2.4.2.10). Catalysed by orotate phosphoribosyltransferase: C1N91_02295.
Step 6: Orotidine 5'-phosphate => UMP. Orotidine 5'-phosphate <=> UMP + CO2 (R00965, EC 4.1.1.23). Catalysed by orotidine-5'-phosphate decarboxylase: pyrF (C1N91_08880).

[Molybdenum cofactor biosynthesis, GTP => molybdenum cofactor (module M00880, partly present)]
Step 1: GTP => (8S)-3',8-Cyclo-7,8-dihydroguanosine 5'-triphosphate. GTP + S-Adenosyl-L-methionine + Reduced acceptor <=> (8S)-3',8-Cyclo-7,8-dihydroguanosine 5'-triphosphate + 5'-Deoxyadenosine + L-Methionine + Acceptor (R09394, EC 4.1.99.22). Catalysed by GTP 3',8-cyclase: C1N91_12945.
Step 2: (8S)-3',8-Cyclo-7,8-dihydroguanosine 5'-triphosphate => Precursor Z. (8S)-3',8-Cyclo-7,8-dihydroguanosine 5'-triphosphate + H2O <=> Precursor Z + Diphosphate (R11372, EC 4.6.1.17). Catalysed by cyclic pyranopterin monophosphate synthase: moaC (C1N91_03010).
Step 3: Precursor Z => Molybdopterin. Precursor Z + 2 Thiocarboxy-[sulfur-carrier protein] <=> Molybdopterin + 2 Sulfur-carrier protein (R09395, EC 2.8.1.12). Catalysed by molybdopterin synthase catalytic subunit: C1N91_03020.
Step 4: Molybdopterin => Adenylated molybdopterin. Reaction R09726. No gene is listed for this step.
Step 5: Adenylated molybdopterin => Molybdoenzyme molybdenum cofactor. Adenylated molybdopterin + Molybdate <=> Molybdoenzyme molybdenum cofactor + AMP + H2O (R09735, EC 2.10.1.1). Catalysed by molybdopterin molybdotransferase: C1N91_03005, C1N91_13615.

[C1-unit interconversion, prokaryotes (module M00140, partly present)]
Step 1: Tetrahydrofolate => 5,10-Methylenetetrahydrofolate. 5,10-Methylenetetrahydrofolate + Glycine + H2O <=> Tetrahydrofolate + L-Serine (R00945, EC 2.1.2.1). Catalysed by glycine hydroxymethyltransferase: C1N91_14725.
Step 2: 5,10-Methylenetetrahydrofolate <=> 5,10-Methenyltetrahydrofolate. 5,10-Methylenetetrahydrofolate + NADP+ <=> 5,10-Methenyltetrahydrofolate + NADPH (R01220, EC 1.5.1.5). Catalysed by methylenetetrahydrofolate dehydrogenase (NADP+) / methenyltetrahydrofolate cyclohydrolase: C1N91_14720.
Step 3: 5,10-Methenyltetrahydrofolate <=> 10-Formyltetrahydrofolate. 5,10-Methenyltetrahydrofolate + H2O <=> 10-Formyltetrahydrofolate + H+ (R01655, EC 3.5.4.9). Catalysed by methylenetetrahydrofolate dehydrogenase (NADP+) / methenyltetrahydrofolate cyclohydrolase: C1N91_14720.
Step 4: 10-Formyltetrahydrofolate => Tetrahydrofolate. Reaction R00943. No gene is listed for this step.

[Thiamine biosynthesis, archaea, AIR (+ NAD+) => TMP/TPP (module M00896, partly present)]
Step 1: Glycine + NAD+ => ADP-5-ethyl-4-methylthiazole-2-carboxylate. Reaction R12026. No gene is listed for this step.
Step 2: ADP-5-ethyl-4-methylthiazole-2-carboxylate => 2-(2-Carboxy-4-methylthiazol-5-yl)ethyl phosphate. Reaction R10711. No gene is listed for this step.
Step 3: New starting compound: Aminoimidazole ribotide => 4-Amino-2-methyl-5-(phosphooxymethyl)pyrimidine. Reaction R03472. No gene is listed for this step.
Step 4: 4-Amino-2-methyl-5-(phosphooxymethyl)pyrimidine => 4-Amino-5-hydroxymethyl-2-methylpyrimidine diphosphate. ATP + 4-Amino-2-methyl-5-(phosphooxymethyl)pyrimidine <=> ADP + 4-Amino-5-hydroxymethyl-2-methylpyrimidine diphosphate (R04509, EC 2.7.4.7). Catalysed by hydroxymethylpyrimidine/phosphomethylpyrimidine kinase: thiD (C1N91_06055).
Step 5: 4-Amino-5-hydroxymethyl-2-methylpyrimidine diphosphate + 2-(2-Carboxy-4-methylthiazol-5-yl)ethyl phosphate => Thiamin monophosphate. 4-Amino-5-hydroxymethyl-2-methylpyrimidine diphosphate + 2-(2-Carboxy-4-methylthiazol-5-yl)ethyl phosphate <=> Thiamin monophosphate + Diphosphate + CO2 (R10712, EC 2.5.1.3). Catalysed by thiamine-phosphate pyrophosphorylase: thiE (C1N91_06060).
Step 6: Thiamin monophosphate => Thiamin diphosphate. ATP + Thiamin monophosphate <=> ADP + Thiamin diphosphate (R00617, EC 2.7.4.16). Catalysed by thiamine-monophosphate kinase: thiL (C1N91_09945).

[Further reactions]
  Malonyl-[acp] methyl ester => 3-Ketoglutaryl-[acp] methyl ester. Malonyl-[acp] methyl ester + Malonyl-[acyl-carrier protein] <=> 3-Ketoglutaryl-[acp] methyl ester + CO2 + Acyl-carrier protein (R10115, EC 2.3.1.179). Catalysed by 3-oxoacyl-[acyl-carrier-protein] synthase II: C1N91_06695.
  3-Ketoglutaryl-[acp] methyl ester => 3-Hydroxyglutaryl-[acp] methyl ester. 3-Ketoglutaryl-[acp] methyl ester + NADPH + H+ <=> 3-Hydroxyglutaryl-[acp] methyl ester + NADP+ (R10116, EC 1.1.1.100). Catalysed by 3-oxoacyl-[acyl-carrier protein] reductase: C1N91_02645, C1N91_05710.
  Glutaryl-[acp] methyl ester => 3-Ketopimeloyl-[acp] methyl ester. Glutaryl-[acp] methyl ester + Malonyl-[acyl-carrier protein] <=> 3-Ketopimeloyl-[acp] methyl ester + CO2 + Acyl-carrier protein (R10119, EC 2.3.1.179). Catalysed by 3-oxoacyl-[acyl-carrier-protein] synthase II: C1N91_06695.
  3-Ketopimeloyl-[acp] methyl ester => 3-Hydroxypimeloyl-[acp] methyl ester. 3-Ketopimeloyl-[acp] methyl ester + NADPH + H+ <=> 3-Hydroxypimeloyl-[acp] methyl ester + NADP+ (R10120, EC 1.1.1.100). Catalysed by 3-oxoacyl-[acyl-carrier protein] reductase: C1N91_02645, C1N91_05710.
  2-Methoxy-6-all-trans-polyprenyl-1,4-benzoquinol => 5-Methoxy-2-methyl-3-(all-trans-polyprenyl)benzene-1,4-diol. S-Adenosyl-L-methionine + 2-Methoxy-6-all-trans-polyprenyl-1,4-benzoquinol <=> S-Adenosyl-L-homocysteine + 5-Methoxy-2-methyl-3-(all-trans-polyprenyl)benzene-1,4-diol (R09737, EC 2.1.1.201). Catalysed by demethylmenaquinone methyltransferase / 2-methoxy-6-polyprenyl-1,4-benzoquinol methylase: C1N91_11255.
  D-Fructose 6-phosphate => D-Mannose 6-phosphate. D-Mannose 6-phosphate <=> D-Fructose 6-phosphate (R00772, EC 5.3.1.8). Catalysed by mannose-6-phosphate isomerase: manA (C1N91_10380).
  7,8-Dihydroneopterin => 6-(Hydroxymethyl)-7,8-dihydropterin. 7,8-Dihydroneopterin <=> Glycolaldehyde + 6-(Hydroxymethyl)-7,8-dihydropterin (R03504, EC 4.1.2.25). Catalysed by 7,8-dihydroneopterin aldolase/epimerase/oxygenase: folB (C1N91_00700).
  6-(Hydroxymethyl)-7,8-dihydropterin => Dihydropteroate. 6-(Hydroxymethyl)-7,8-dihydropterin + 4-Aminobenzoate <=> Dihydropteroate + H2O (R03066, EC 2.5.1.15). Catalysed by dihydropteroate synthase: folP (C1N91_00695).
  6-Hydroxymethyl-7,8-dihydropterin diphosphate => Dihydropteroate. 6-Hydroxymethyl-7,8-dihydropterin diphosphate + 4-Aminobenzoate <=> Diphosphate + Dihydropteroate (R03067, EC 2.5.1.15). Catalysed by dihydropteroate synthase: folP.
  Dihydropteroate => Dihydrofolate. ATP + Dihydropteroate + L-Glutamate <=> ADP + Orthophosphate + Dihydrofolate (R02237, EC 6.3.2.12, 6.3.2.17). Catalysed by dihydrofolate synthase / folylpolyglutamate synthase: C1N91_04930.
  Dihydrofolate <=> Tetrahydrofolate. Tetrahydrofolate + NAD+ <=> Dihydrofolate + NADH + H+ (R00936, EC 1.5.1.3). Catalysed by dihydrofolate reductase: C1N91_05250.
  Dihydrofolate <=> Tetrahydrofolate. Tetrahydrofolate + NADP+ <=> Dihydrofolate + NADPH + H+ (R00939, EC 1.5.1.3). Catalysed by dihydrofolate reductase: C1N91_05250.
  D-Glucose 1-phosphate => UDP-glucose. UTP + D-Glucose 1-phosphate <=> Diphosphate + UDP-glucose (R00289, EC 2.7.7.9). Catalysed by UTP--glucose-1-phosphate uridylyltransferase: galU (C1N91_14190).
  UDP-glucose => UDP-glucuronate. UDP-glucose + H2O + 2 NAD+ <=> UDP-glucuronate + 2 NADH + 2 H+ (R00286, EC 1.1.1.22). Catalysed by UDPglucose 6-dehydrogenase: C1N91_07025, C1N91_07440, C1N91_10565.
  L-Gulonate => L-Gulono-1,4-lactone. L-Gulono-1,4-lactone + H2O <=> L-Gulonate (R02933, EC 3.1.1.17). Catalysed by gluconolactonase: C1N91_01105.
  2-Oxo-3-hydroxy-4-phosphobutanoate <=> O-Phospho-4-hydroxy-L-threonine. O-Phospho-4-hydroxy-L-threonine + 2-Oxoglutarate <=> 2-Oxo-3-hydroxy-4-phosphobutanoate + L-Glutamate (R05085, EC 2.6.1.52). Catalysed by phosphoserine aminotransferase: C1N91_14345.
  Pyridoxine phosphate => Pyridoxal phosphate. Pyridoxine phosphate + Oxygen <=> Hydrogen peroxide + Pyridoxal phosphate (R00278, EC 1.4.3.5). Catalysed by pyridoxamine 5'-phosphate oxidase: C1N91_12455.
  6-Amino-6-deoxyfutalosine => Futalosine. 6-Amino-6-deoxyfutalosine + H2O <=> Futalosine + Ammonia (R10695, EC 3.5.4.40). Catalysed by aminodeoxyfutalosine deaminase: C1N91_14270.
  L-Valine <=> 3-Methyl-2-oxobutanoic acid. L-Valine + 2-Oxoglutarate <=> 3-Methyl-2-oxobutanoic acid + L-Glutamate (R01214, EC 2.6.1.42). Catalysed by branched-chain amino acid aminotransferase: C1N91_10135.
  D-Ribose 5-phosphate + D-Glyceraldehyde 3-phosphate + L-Glutamine => Pyridoxal phosphate. D-Ribose 5-phosphate + D-Glyceraldehyde 3-phosphate + L-Glutamine <=> Pyridoxal phosphate + L-Glutamate + 3 H2O + Orthophosphate (R10089, EC 4.3.3.6). Catalysed by pyridoxal 5'-phosphate synthase pdxS subunit: C1N91_08160; pyridoxal 5'-phosphate synthase pdxT subunit: C1N91_08165.
  Chorismate => 4-Amino-4-deoxychorismate. Chorismate + L-Glutamine <=> 4-Amino-4-deoxychorismate + L-Glutamate (R01716, EC 2.6.1.85). Catalysed by para-aminobenzoate synthetase component II: C1N91_00075.
  4-Amino-4-deoxychorismate => 4-Aminobenzoate. 4-Amino-4-deoxychorismate <=> 4-Aminobenzoate + Pyruvate (R05553, EC 4.1.3.38). Catalysed by 4-amino-4-deoxychorismate lyase: C1N91_05100.
  Phylloquinone => Phylloquinol. Phylloquinone + NADH + H+ <=> Phylloquinol + NAD+ (R03816, EC 1.6.5.2). Catalysed by NAD(P)H dehydrogenase (quinone): C1N91_09390; NAD(P)H dehydrogenase (quinone): C1N91_00275.
  Heme => Heme O. Heme + H2O + trans,trans-Farnesyl diphosphate <=> Heme O + Diphosphate (R07411, EC 2.5.1.141). Catalysed by heme o synthase: C1N91_08605.
  Heme O => Heme A. Heme O + H2O + 2 Acceptor <=> Heme A + 2 Reduced acceptor (R07412, EC 1.17.99.9). Catalysed by heme a synthase: C1N91_08600.
  GTP => 7,8-Dihydroneopterin 3'-triphosphate. GTP + H2O <=> 7,8-Dihydroneopterin 3'-triphosphate + Formate (R00424, EC 3.5.4.16). Catalysed by GTP cyclohydrolase IA: C1N91_15735.
  7,8-Dihydroneopterin 3'-triphosphate => 6-Pyruvoyltetrahydropterin. 7,8-Dihydroneopterin 3'-triphosphate <=> 6-Pyruvoyltetrahydropterin + Triphosphate (R04286, EC 4.2.3.12). Catalysed by 6-pyruvoyltetrahydropterin/6-carboxytetrahydropterin synthase: queD (C1N91_12620).
  4-Methyl-5-(2-phosphooxyethyl)thiazole + 4-Amino-5-hydroxymethyl-2-methylpyrimidine diphosphate => Thiamin monophosphate. 4-Amino-5-hydroxymethyl-2-methylpyrimidine diphosphate + 4-Methyl-5-(2-phosphooxyethyl)thiazole <=> Diphosphate + Thiamin monophosphate (R03223, EC 2.5.1.3). Catalysed by thiamine-phosphate pyrophosphorylase: thiE.
  Menaquinone => Menaquinol. Menaquinone + H+ + NADH <=> Menaquinol + NAD+ (R02964, EC 1.6.5.2). Catalysed by NAD(P)H dehydrogenase (quinone): C1N91_09390; NAD(P)H dehydrogenase (quinone): C1N91_00275.
  NAD+ => NADP+. ATP + NAD+ <=> ADP + NADP+ (R00104, EC 2.7.1.23). Catalysed by NAD+ kinase: C1N91_00745, C1N91_14005.
  Dihydrofolate <=> Folate. Dihydrofolate + NAD+ <=> Folate + NADH + H+ (R02235, EC 1.5.1.3). Catalysed by dihydrofolate reductase: C1N91_05250.
  Folate => Tetrahydrofolate. Tetrahydrofolate + 2 NAD+ <=> Folate + 2 NADH + 2 H+ (R00937, EC 1.5.1.3). Catalysed by dihydrofolate reductase: C1N91_05250.
  Tetrahydrofolate <=> THF-L-glutamate. ATP + Tetrahydrofolate + L-Glutamate <=> ADP + Orthophosphate + THF-L-glutamate (R00942, EC 6.3.2.17). Catalysed by dihydrofolate synthase / folylpolyglutamate synthase: C1N91_04930.
  Folate => Tetrahydrofolate. Tetrahydrofolate + 2 NADP+ <=> Folate + 2 NADPH + 2 H+ (R00940, EC 1.5.1.3). Catalysed by dihydrofolate reductase: C1N91_05250.
  Dihydrofolate <=> Folate. Dihydrofolate + NADP+ <=> Folate + NADPH + H+ (R02236, EC 1.5.1.3). Catalysed by dihydrofolate reductase: C1N91_05250.
  4-Amino-5-hydroxymethyl-2-methylpyrimidine => 4-Amino-2-methyl-5-(phosphooxymethyl)pyrimidine. ATP + 4-Amino-5-hydroxymethyl-2-methylpyrimidine <=> ADP + 4-Amino-2-methyl-5-(phosphooxymethyl)pyrimidine (R03471, EC 2.7.1.49). Catalysed by hydroxymethylpyrimidine/phosphomethylpyrimidine kinase: thiD.
  5-(2-Hydroxyethyl)-4-methylthiazole => 4-Methyl-5-(2-phosphooxyethyl)thiazole. ATP + 5-(2-Hydroxyethyl)-4-methylthiazole <=> ADP + 4-Methyl-5-(2-phosphooxyethyl)thiazole (R04448, EC 2.7.1.50). Catalysed by hydroxyethylthiazole kinase: C1N91_06065.
  Enzyme N6-(dihydrolipoyl)lysine <=> Enzyme N6-(lipoyl)lysine. Enzyme N6-(dihydrolipoyl)lysine + NAD+ <=> Enzyme N6-(lipoyl)lysine + NADH + H+ (R07618, EC 1.8.1.4). Catalysed by dihydrolipoyl dehydrogenase: lpdA (C1N91_07055).
  L-Methionine => S-Adenosyl-L-methionine. Orthophosphate + Diphosphate + S-Adenosyl-L-methionine <=> ATP + L-Methionine + H2O (R00177, EC 2.5.1.6). Catalysed by S-adenosylmethionine synthetase: C1N91_08865.
  Nicotinamide => Nicotinate. Nicotinamide + H2O <=> Nicotinate + Ammonia (R01268, EC 3.5.1.19). Catalysed by nicotinamidase/pyrazinamidase: C1N91_10820.
  Nicotinate => Nicotinate D-ribonucleotide. Nicotinate D-ribonucleotide + Diphosphate + ADP + Orthophosphate <=> Nicotinate + 5-Phospho-alpha-D-ribose 1-diphosphate + ATP + H2O + H+ (R01724, EC 6.3.4.21). Catalysed by nicotinate phosphoribosyltransferase: C1N91_04290.
  L-Cysteine => [Enzyme]-S-sulfanylcysteine. [Enzyme]-cysteine + L-Cysteine <=> [Enzyme]-S-sulfanylcysteine + L-Alanine (R07460, EC 2.8.1.7). Catalysed by cysteine desulfurase: C1N91_09710, C1N91_11580.
  Octanoic acid => [Lipoyl-carrier protein E2]-N6-octanoyl-L-lysine. ATP + Octanoic acid + Lipoyl-carrier protein E2 <=> [Lipoyl-carrier protein E2]-N6-octanoyl-L-lysine + AMP + Diphosphate (R12429, EC 6.3.1.20). Catalysed by lipoate---protein ligase: C1N91_02940.
  7,8-Dihydrobiopterin => Tetrahydrobiopterin. Tetrahydrobiopterin + NADP+ <=> 7,8-Dihydrobiopterin + NADPH + H+ (R11765, EC 1.5.1.3). Catalysed by dihydrofolate reductase: C1N91_05250.
  THF-polyglutamate <=> THF-polyglutamate. ATP + THF-polyglutamate(n) + L-Glutamate <=> ADP + Orthophosphate + THF-polyglutamate(n+1) (R04241, EC 6.3.2.17). Catalysed by dihydrofolate synthase / folylpolyglutamate synthase: C1N91_04930.

[Other genes on the map]
  folK (C1N91_00705): 2-amino-4-hydroxy-6-hydroxymethyldihydropteridine diphosphokinase [K00950; EC 2.7.6.3]

[Modules complete in this genome]
  Riboflavin biosynthesis, plants and bacteria, GTP => riboflavin/FMN/FAD (M00125)
  Adenine ribonucleotide biosynthesis, IMP => ADP,ATP (M00049)
  Pyrimidine ribonucleotide biosynthesis, UMP => UDP/UTP,CDP/CTP (M00052)
  NAD biosynthesis, aspartate => quinolinate => NAD (M00115)
  Coenzyme A biosynthesis, pantothenate => CoA (M00120)
  Lipoic acid biosynthesis, plants and bacteria, octanoyl-ACP => dihydrolipoyl-E2/H (M00881)
  Pyridoxal phosphate biosynthesis, R5P + glyceraldehyde-3P + glutamine => pyridoxal-P (M00916)
